Lactobacillus paracasei strain TK1501 (Tjmoutinho/Lactobacillus): Nicotinate and nicotinamide metabolism
Organism: Lacticaseibacillus paracasei
10 reactions and 9 genes.
The model file names no subsystems; reactions are grouped by the subsystem or pathway that their identifiers have in BiGG, VMH, KEGG or MetaCyc, so a group may be only a fragment of its pathway.

- Phosphate + N-Ribosylnicotinamide <=> H+ + Nicotinamide + Ribose 1-phosphate in the cytosol. N-Ribosylnicotinamide:orthophosphate ribosyltransferase (EC 2.4.2.1), encoded by 1597_._127_._peg_._305.
- H2O + Nicotinamide => NH3 + Niacin in the cytosol. Nicotinamide amidohydrolase (EC 3.5.1.19, 3.5.1.4), encoded by 1597_._127_._peg_._2792.
- Phosphate + Nicotinate D-ribonucleoside <=> H+ + Niacin + Ribose 1-phosphate in the cytosol. Nicotinate D-ribonucleoside:orthophosphate ribosyltransferase (EC 2.4.2.1), encoded by 1597_._127_._peg_._305.
- PPi + Nicotinate ribonucleotide <=> PRPP + Niacin in the cytosol. Nicotinate D-ribonucleotide:diphosphate phosphoribosyltransferase (EC 2.4.2.11), encoded by 1597_._127_._peg_._1817 or 1597_._127_._peg_._2791.
- H+ + PRPP + Quinolinate => CO2 + PPi + Nicotinate ribonucleotide in the cytosol. Nicotinate-nucleotide:pyrophosphate phosphoribosyltransferase (carboxylating) (EC 2.4.2.19), encoded by 1597_._127_._peg_._1045.
- ATP + Nicotinate ribonucleotide <=> PPi + Deamido-NAD in the cytosol. ATP:nicotinamide-nucleotide adenylyltransferase (EC 2.7.7.1, 2.7.7.18), encoded by 1597_._127_._peg_._1696 or 1597_._127_._peg_._1696.
- ATP + NH3 + Deamido-NAD => NAD + PPi + AMP + 2 H+ in the cytosol. deamido-NAD+:ammonia ligase (AMP-forming) (EC 6.3.1.5, 6.3.5.1), encoded by 1597_._127_._peg_._1815.
- ATP + N-Ribosylnicotinamide <=> ADP + H+ + Nicotinamide ribonucleotide in the cytosol. ATP:N-ribosylnicotinamide 5'-phosphotransferase (EC 2.7.1.22), encoded by 1597_._127_._peg_._1576.
- ATP + Nicotinamide ribonucleotide <=> NAD + PPi in the cytosol. ATP:nicotinamide-nucleotide adenylyltransferase (EC 2.7.7.1, 2.7.7.18), encoded by 1597_._127_._peg_._1696.
- ATP + NAD <=> NADP + ADP + H+ in the cytosol. ATP:NAD+ 2'-phosphotransferase (EC 2.7.1.23), encoded by 1597_._127_._peg_._831.